A KEGG organism pathway
Organism: Haemaphysalis longicornis (longhorned tick) (Eukaryotes > Animals > other Arthropods > Chelicerates)
Genes are placed on KEGG's reference pathway by orthology. The organism may not use every step.
Only part of this genome's gene assignments is listed here.

Reactions:
  alpha-D-Glucose => alpha-D-Glucose 6-phosphate. ATP + alpha-D-Glucose <=> ADP + alpha-D-Glucose 6-phosphate (R01786, EC 2.7.1.1). Catalysed by hexokinase: Hex-a (144156116).
  UDP-glucose => UDP-glucuronate. UDP-glucose + H2O + 2 NAD+ <=> UDP-glucuronate + 2 NADH + 2 H+ (R00286, EC 1.1.1.22). Catalysed by UDPglucose 6-dehydrogenase: Sgl (144174451).
  D-Mannose => D-Mannose 6-phosphate. ATP + D-Mannose <=> ADP + D-Mannose 6-phosphate (R01326, EC 2.7.1.1). Catalysed by hexokinase: Hex-a.
  D-Fructose => D-Fructose 6-phosphate. ATP + D-Fructose <=> ADP + D-Fructose 6-phosphate (R00760, EC 2.7.1.1). Catalysed by hexokinase: Hex-a.
  D-Glucosamine => D-Glucosamine 6-phosphate. ATP + D-Glucosamine <=> ADP + D-Glucosamine 6-phosphate (R01961, EC 2.7.1.1). Catalysed by hexokinase: Hex-a.

Name of this pathway: Biosynthesis of nucleotide sugars - Haemaphysalis longicornis (longhorned tick)
KEGG pathway hlg01250
Class: Pathway map
